One subsystem of YL58 (AGStecher/OMM12-Resource), a genome-scale metabolic model of Blautia producta: 25 reactions and 8 genes.

1. Ethanol:NAD+ oxidoreductase, EC 1.1.1.1
   NAD + Ethanol <=> H+ + NADH + Acetaldehyde  (cytosol)
   Genes: QQQ91657_1 or QQQ93958_1

2. (2R,3S)-3-methylmalate:NAD+ oxidoreductase, EC 1.1.1.85
   NAD + D-erythro-3-Methylmalate => CO2 + NADH + 2-Oxobutyrate  (cytosol)
   Genes: QQQ92584_1

3. Glycerol:NAD+ oxidoreductase, EC 1.1.1.1
   NAD + Glycerol <=> H+ + NADH + D-Glyceraldehyde  (cytosol)
   Genes: QQQ91657_1 or QQQ92809_1 or QQQ93958_1

4. acetyl-CoA:3-methyl-2-oxobutanoate C-acetyltransferase (thioester-hydrolysing, carboxymethyl-forming), EC 2.3.3.13, 4.1.3.12
   H2O + Acetyl-CoA + 3-Methyl-2-oxobutanoate => H+ + CoA + 2-Isopropylmalate  (cytosol)
   Genes: QQQ93360_1

5. 2-Isopropylmalate hydro-lyase, EC 4.2.1.33
   2-Isopropylmalate <=> H2O + 2-Isopropylmaleate  (cytosol)
   Genes: QQQ93369_1 and QQQ93370_1

6. 3-Isopropylmalate hydro-lyase, EC 4.2.1.33
   3-Isopropylmalate <=> H2O + 2-Isopropylmaleate  (cytosol)
   Genes: QQQ93369_1 and QQQ93370_1

7. 3-isopropylmalate dehydratase, EC 4.2.1.33
   2-Isopropylmalate <=> 3-Isopropylmalate  (cytosol)
   Genes: QQQ93369_1 and QQQ93370_1

8. 3-Isopropylmalate:NAD+ oxidoreductase, EC 1.1.1.85
   NAD + 3-Isopropylmalate <=> H+ + NADH + 2-isopropyl-3-oxosuccinate  (cytosol)
   Genes: QQQ92584_1

9. 3-isopropylmalate dehydrogenase, EC 1.1.1.85
   NAD + 3-Isopropylmalate => CO2 + NADH + 4MOP  (cytosol)
   Genes: QQQ92584_1

10. Retinol:NAD+ oxidoreductase, EC 1.1.1.1
   NAD + Retinol <=> H+ + NADH + Retinal  (cytosol)
   Genes: QQQ91657_1 or QQQ93958_1

11. Propane-1,3-diol:NAD+ 1-oxidoreductase, EC 1.1.1.1
   H+ + NADH + Propanal <=> NAD + Optal  (cytosol)
   Genes: QQQ91657_1 or QQQ91775_1 or QQQ93958_1

12. Phenylethylalcohol:NAD+ oxidoreductase, EC 1.1.1.1
   NAD + 2-phenylethanol <=> H+ + NADH + alpha-Tolualdehyde  (cytosol)
   Genes: QQQ91657_1 or QQQ93958_1

13. (3S)-3-Methyl-2-oxopentanoate carboxy-lyase, EC 4.1.1.72
   H+ + 3MOP => CO2 + 2-Methylbutanal  (cytosol)

14. 4-Hydroxyphenylethanol:NAD+ oxidoreductase, EC 1.1.1.1
   NAD + Tyrosol <=> H+ + NADH + 4-Hydroxyphenylacetaldehyde  (cytosol)
   Genes: QQQ91657_1 or QQQ93958_1

15. rxn03282, EC 1.1.1.1
   NAD + 5beta-Cholestane-3alpha,7alpha,26-triol <=> H+ + NADH + 3alpha,7alpha-Dihydroxy-5beta-cholestan-26-al  (cytosol)
   Genes: QQQ91657_1 or QQQ93958_1

16. 3,4-Dihydroxyphenylethyleneglycol:NAD+ oxidoreductase, EC 1.1.1.1
   NAD + 3,4-Dihydroxyphenylethyleneglycol <=> H+ + NADH + 3,4-Dihydroxymandelaldehyde  (cytosol)
   Genes: QQQ91657_1 or QQQ93958_1

17. 3-Methylbutanol:NAD(P) oxidoreductase, EC 1.1.1.1
   NAD + Isoamyl alcohol <=> H+ + NADH + 3-Methylbutanal  (cytosol)
   Genes: QQQ91657_1 or QQQ93958_1

18. 1-hydroxymethylnaphthalene:NAD+ oxidoreductase, EC 1.1.1.1
   NAD + 1-Naphthalenemethanol <=> H+ + NADH + 1-Naphthaldehyde  (cytosol)
   Genes: QQQ91657_1 or QQQ93958_1

19. (2-naphthyl)methanol:NAD+ oxidoreductase, EC 1.1.1.1
   NAD + (2-Naphthyl)methanol <=> H+ + NADH + 2-Naphthaldehyde  (cytosol)
   Genes: QQQ91657_1 or QQQ93958_1

20. Trichloroethanol:NAD+ oxidoreductase, EC 1.1.1.1
   H+ + NADH + Chloral hydrate => H2O + NAD + Trichloroethanol  (cytosol)
   Genes: QQQ91657_1 or QQQ93958_1

21. alcophosphamide:NAD+ oxidoreductase, EC 1.1.1.1
   H+ + NADH + Aldophosphamide <=> NAD + Alcophosphamide  (cytosol)
   Genes: QQQ91657_1 or QQQ93958_1

22. 2-phenyl-1,3-propanediol monocarbamate:NAD+ oxidoreductase, EC 1.1.1.1
   NAD + 2-Phenyl-1,3-propanediol monocarbamate <=> H+ + NADH + 3-Carbamoyl-2-phenylpropionaldehyde  (cytosol)
   Genes: QQQ91657_1 or QQQ93958_1

23. 4-hydroxy-5-phenyltetrahydro-1,3-oxazin-2-one:NAD+ oxidoreductase, EC 1.1.1.1
   NAD + 4-Hydroxy-5-phenyltetrahydro-1,3-oxazin-2-one <=> H+ + NADH + 5-Phenyl-1,3-oxazinane-2,4-dione  (cytosol)
   Genes: QQQ91657_1 or QQQ93958_1

24. trans-3-Chloro-2-propene-1-ol:NAD+ oxidoreductase, EC 1.1.1.1
   NAD + trans-3-Chloro-2-propene-1-ol <=> H+ + NADH + 3-Chloroallyl aldehyde  (cytosol)
   Genes: QQQ91657_1 or QQQ93958_1

25. cis-3-Chloro-2-propene-1-ol:NAD+ oxidoreductase, EC 1.1.1.1
   NAD + cis-3-Chloro-2-propene-1-ol <=> H+ + NADH + cis-3-Chloroallyl aldehyde  (cytosol)
   Genes: QQQ91657_1 or QQQ93958_1

Genes: QQQ91657_1, QQQ93958_1, QQQ92584_1, QQQ92809_1, QQQ93360_1, QQQ91775_1, QQQ93369_1, QQQ93370_1

Subsystem: 3-methylbutanol biosynthesis (engineered)